One subsystem of BL (cumbof/muODE), a genome-scale metabolic model of an organism or community that the file does not name: 4 reactions and 2 genes.

reaction | equation | compartment | EC | gene rule | PMID
Succinate:CoA ligase (GDP-forming) | CoA + GTP + Succinate → Phosphate + GDP + Succinyl-CoA | cytosol | 6.2.1.4 | CP001095_1_1167 and CP001095_1_1168 | -
Succinate:CoA ligase (IDP-forming) | CoA + Succinate + ITP → Phosphate + Succinyl-CoA + IDP | cytosol | 6.2.1.4 | CP001095_1_1167 and CP001095_1_1168 | -
Itaconate:CoA ligase (IDP-forming) | H+ + CoA + ITP + Itaconate ⇌ Phosphate + IDP + Itaconyl-CoA | cytosol | 6.2.1.4 | CP001095_1_1167 and CP001095_1_1168 | -
Itaconate:CoA ligase (GDP-forming) | H+ + CoA + GTP + Itaconate ⇌ Phosphate + GDP + Itaconyl-CoA | cytosol | 6.2.1.4 | CP001095_1_1167 and CP001095_1_1168 | -

Genes: CP001095_1_1167, CP001095_1_1168

Subsystem: itaconate degradation